One subsystem of LPL_RA11 (Devlin-Moyer/macaw), a genome-scale metabolic model of Lactiplantibacillus plantarum WCFS1: 3 reactions and 3 genes.

- glycerone phosphate + NADH-P-OR-NOP + H+ -> sn-glycerol 3-phosphate + NAD(P)+ in the system. glycerol-3-phosphate dehydrogenase (EC 1.1.1.94), encoded by lp_0756.
- Acyl-[acyl-carrier protein] + ACYL-SN-GLYCEROL-3P -> Acyl carrier protein + 1-acyl-2-hexadecenoyl-sn-glycero-3-phosphate in the system. lysophosphatidate acyltransferase;1-acylglycerol-3-phosphate acyltransferase;acyl-[acp]:1-acyl-sn-glycerol-3-phosphate 2-O-acyltransferase;1-acyl-sn-gylcerol-3-phosphate acyl transferase (EC 2.3.1.51), encoded by lp_2060.
- CTP + 1-acyl-2-hexadecenoyl-sn-glycero-3-phosphate + H+ -> CDP-DAG + diphosphate in the system. phosphatidate cytidylyltransferase;CDP-diacylglycerol synthase;CTP:phosphatidate cytidyltransferase (EC 2.7.7.41), encoded by lp_2050.

Subsystem: CDP-diacylglycerol biosynthesis II